# Polyketide sugar unit biosynthesis - Lacticaseibacillus rhamnosus LOCK900
KEGG pathway lro00523
Organism: Lacticaseibacillus rhamnosus LOCK900 (Prokaryotes > Bacteria > Bacilli > Lacticaseibacillus)
Projected from a reference pathway through KEGG orthologs, so not all of it need apply to this organism.
Class: Metabolism > Metabolism of terpenoids and polyketides

dTDP-L-Rha biosynthesis, Glc-1P => dTDP-L-Rha (module M00793, complete in this genome):
1. D-Glucose 1-phosphate => dTDP-glucose. dTTP + D-Glucose 1-phosphate <=> Diphosphate + dTDP-glucose (R02328, EC 2.7.7.24). Catalysed by glucose-1-phosphate thymidylyltransferase: LOCK900_1992.
2. dTDP-glucose => dTDP-4-oxo-6-deoxy-D-glucose. dTDP-glucose <=> dTDP-4-oxo-6-deoxy-D-glucose + H2O (R06513, EC 4.2.1.46). Catalysed by dTDP-glucose 4,6-dehydratase: LOCK900_1990.
3. dTDP-4-oxo-6-deoxy-D-glucose <=> dTDP-4-dehydro-beta-L-rhamnose (R06514, EC 5.1.3.13). Catalysed by dTDP-4-dehydrorhamnose 3,5-epimerase: LOCK900_0092, LOCK900_1991.
4. dTDP-4-dehydro-beta-L-rhamnose => dTDP-L-rhamnose. dTDP-L-rhamnose + NADP+ <=> dTDP-4-dehydro-beta-L-rhamnose + NADPH + H+ (R02777, EC 1.1.1.133). Catalysed by dTDP-4-dehydrorhamnose reductase: LOCK900_1989.

Modules complete in this genome:
* dTDP-L-Rha biosynthesis, Glc-1P => dTDP-L-Rha (M00793)
